Transport, extracellular in Providencia alcalifaciens Dmel2
Subsystem of EMBL GEMs Providencia alcalifaciens Dmel2, a genome-scale metabolic model of Providencia alcalifaciens Dmel2. It holds 56 reactions and 42 genes.
The model file names no subsystems; reactions are grouped by the subsystem or pathway that their identifiers have in BiGG, VMH, KEGG or MetaCyc, so a group may be only a fragment of its pathway.

- Acetaldehyde [extracellular space] <-> Acetaldehyde [cytosol]. Acetaldehyde reversible transport, spontaneous (no gene).
- Phosphoenolpyruvate [cytosol] + N-Acetyl-D-mannosamine [extracellular space] -> N-Acetyl-D-mannosamine 6-phosphate [cytosol] + Pyruvate [cytosol]. N-acetyl-D-mannosamine transport via PTS, encoded by ptsH and ptsI and WP_006658799.1 and CO695_RS13890 and CO695_RS13885.
- Adenine [extracellular space] + H+ [extracellular space] -> Adenine [cytosol] + H+ [cytosol]. Adenine transport in via proton symport, encoded by WP_006663064.1.
- 2-Oxoglutarate [extracellular space] + H+ [extracellular space] <-> 2-Oxoglutarate [cytosol] + H+ [cytosol]. 2 oxoglutarate reversible transport via symport, encoded by CO695_RS16445.
- L-Alanine [extracellular space] + H+ [extracellular space] <-> L-Alanine [cytosol] + H+ [cytosol]. L alanine reversible transport via proton symport, encoded by CO695_RS15335 or WP_006662063.1 or WP_036972574.1.
- L-Arginine [extracellular space] + H+ [extracellular space] -> L-Arginine [cytosol] + H+ [cytosol]. L arganine reversible transport via proton symport, encoded by WP_006662846.1.
- L-Arginine [extracellular space] <-> L-Arginine [cytosol]. ARGtiDF, encoded by WP_006662846.1.
- L-Aspartate [extracellular space] + 2 H+ [extracellular space] -> L-Aspartate [cytosol] + 2 H+ [cytosol]. Aspartate transport via proton symport (2 H), encoded by CO695_RS18670.
- L-Aspartate [extracellular space] + 3 H+ [extracellular space] -> L-Aspartate [cytosol] + 3 H+ [cytosol]. L-asparate transport via proton symport (3 H), encoded by CO695_RS07090 or CO695_RS11895.
- Benzoate [extracellular space] <-> Benzoate [cytosol]. Benzoate transport (diffusion), spontaneous (no gene).
- Choline [extracellular space] + H+ [extracellular space] <-> Choline [cytosol] + H+ [cytosol]. Choline transport via proton symport, encoded by CO695_RS16475.
- CO2 [extracellular space] <-> CO2 [cytosol]. CO2 transporter via diffusion, spontaneous (no gene).
- Deoxyadenosine [extracellular space] + H+ [extracellular space] -> Deoxyadenosine [cytosol] + H+ [cytosol]. Deoxyadenosine transport in via proton symport, encoded by CO695_RS01810 or CO695_RS11355 or CO695_RS07345.
- Deoxycytidine [extracellular space] + H+ [extracellular space] -> Deoxycytidine [cytosol] + H+ [cytosol]. Deoxycytidine transport in via proton symport, encoded by CO695_RS01810 or CO695_RS11355.
- Deoxyuridine [extracellular space] + H+ [extracellular space] -> Deoxyuridine [cytosol] + H+ [cytosol]. Deoxyuridine transport in via proton symport, encoded by CO695_RS01810 or CO695_RS11355.
- Ethanolamine [extracellular space] <-> Ethanolamine [cytosol]. Ethanolamine transport via diffusion  extracellular, encoded by WP_006663329.1.
- Formate [extracellular space] <-> Formate [cytosol]. Formate transport via diffusion, encoded by WP_006662181.1.
- Phosphoenolpyruvate [cytosol] + D-Fructose [extracellular space] -> D-Fructose 6-phosphate [cytosol] + Pyruvate [cytosol]. Fructose transport via PEP:Pyr PTS (f6p generating), encoded by ptsH and ptsI and WP_006658799.1 and CO695_RS13890 and CO695_RS13885.
- Fumarate [extracellular space] + 2 H+ [extracellular space] -> Fumarate [cytosol] + 2 H+ [cytosol]. Fumarate transport via proton symport (2 H), encoded by CO695_RS18670.
- Fumarate [extracellular space] + 3 H+ [extracellular space] -> Fumarate [cytosol] + 3 H+ [cytosol]. Fumarate transport via proton symport (3 H), encoded by dcuC or CO695_RS07090 or CO695_RS11895.
- D-Glucose [extracellular space] + H+ [extracellular space] -> D-Glucose [cytosol] + H+ [cytosol]. D-glucose transport in via proton symport, encoded by WP_080626382.1.
- D-Glyceraldehyde [extracellular space] <-> D-Glyceraldehyde [cytosol]. Glyceraldehyde facilitated diffusion, encoded by CO695_RS05155.
- Glycerol [cytosol] <-> Glycerol [extracellular space]. Glycerol transport via channel, encoded by CO695_RS05155.
- Glycine [extracellular space] + H+ [extracellular space] <-> Glycine [cytosol] + H+ [cytosol]. Glycine reversible transport via proton symport, encoded by WP_006662063.1 or WP_036972574.1.
- Guanosine [extracellular space] + H+ [extracellular space] -> Guanosine [cytosol] + H+ [cytosol]. Guanosine transport in via proton symport, encoded by CO695_RS07345.
- Guanine [extracellular space] + H+ [extracellular space] -> Guanine [cytosol] + H+ [cytosol]. Guanine reversible transport via proton symport, encoded by WP_006663064.1.
- H2O [extracellular space] <-> H2O [cytosol]. H2O transport via diffusion, spontaneous (no gene).
- Hydrogen sulfide [extracellular space] <-> Hydrogen sulfide [cytosol]. H2St, spontaneous (no gene).
- H+ [extracellular space] + L-Idonate [extracellular space] <-> H+ [cytosol] + L-Idonate [cytosol]. L-idonate transport via proton symport, reversible (EC 3.6.3), encoded by WP_006663287.1.
- H+ [extracellular space] + Indole [extracellular space] <-> H+ [cytosol] + Indole [cytosol]. Indole transport via proton symport, reversible, encoded by WP_006662888.1.
- H+ [extracellular space] + Potassium [extracellular space] -> H+ [cytosol] + Potassium [cytosol]. Potassium reversible transport  via proton symport, encoded by WP_006663278.1.
- H+ [extracellular space] + Lactose [extracellular space] <-> H+ [cytosol] + Lactose [cytosol]. Lactose transport via proton symport, encoded by WP_006662514.1.
- H+ [extracellular space] + L-Lysine [extracellular space] -> H+ [cytosol] + L-Lysine [cytosol]. L lysine reversible transport via proton symport, encoded by CO695_RS12520.
- L-Lysine [extracellular space] <-> L-Lysine [cytosol]. LYStiDF, encoded by WP_006662846.1.
- 2 H+ [extracellular space] + L-Malate [extracellular space] -> 2 H+ [cytosol] + L-Malate [cytosol]. Malate transport via proton symport (2 H), encoded by CO695_RS18670.
- 3 H+ [extracellular space] + L-Malate [extracellular space] -> 3 H+ [cytosol] + L-Malate [cytosol]. Malate transport via proton symport (3 H), encoded by CO695_RS07090 or CO695_RS11895.
- Sodium [cytosol] + H+ [extracellular space] -> H+ [cytosol] + Sodium [extracellular space]. Sodium proton antiporter  HNA is 11, encoded by CO695_RS02125 or WP_006661755.1 or WP_071524933.1.
- 2 Sodium [cytosol] + 3 H+ [extracellular space] -> 3 H+ [cytosol] + 2 Sodium [extracellular space]. Sodium proton antiporter (H:NA is 1.5), encoded by WP_006661649.1.
- Ammonium [extracellular space] <-> Ammonium [cytosol]. Ammonia reversible transport, encoded by amtB (can also be spontaneous).
- NMN [extracellular space] -> NMN [cytosol]. NMN permease, encoded by pnuC.
- O2 [extracellular space] <-> O2 [cytosol]. O2 transport  diffusion, spontaneous (no gene).
- Ornithine [extracellular space] <-> Ornithine [cytosol]. Ornithine transport via diffusion, encoded by WP_006662846.1.
- Sodium [extracellular space] + (R)-Pantothenate [extracellular space] <-> Sodium [cytosol] + (R)-Pantothenate [cytosol]. Pantothenate sodium symporter, encoded by panF.
- H+ [extracellular space] + L-Proline [extracellular space] <-> H+ [cytosol] + L-Proline [cytosol]. L proline reversible transport via proton symport, encoded by proP.
- Sodium [extracellular space] + L-Proline [extracellular space] -> Sodium [cytosol] + L-Proline [cytosol]. Na+/Proline-L symporter, encoded by WP_006662064.1.
- Sodium [extracellular space] + L-Serine [extracellular space] -> Sodium [cytosol] + L-Serine [cytosol]. L-serine via sodium symport, encoded by WP_006662927.1.
- 2 Sodium [extracellular space] + Sulfate [extracellular space] -> 2 Sodium [cytosol] + Sulfate [cytosol]. SO4t4 2, encoded by CO695_RS11740.
- Spermidine [cytosol] + H+ [extracellular space] -> H+ [cytosol] + Spermidine [extracellular space]. Spermidine transport out via proton antiport, encoded by mdtG.
- Sodium [extracellular space] + L-Threonine [extracellular space] -> Sodium [cytosol] + L-Threonine [cytosol]. L-threonine  via sodium symport, encoded by WP_006662927.1.
- Urea [extracellular space] <-> Urea [cytosol]. Urea transport via facilitate diffusion, encoded by CO695_RS05155.
- H+ [extracellular space] + Uridine [extracellular space] -> H+ [cytosol] + Uridine [cytosol]. Uridine transport in via proton symport, encoded by CO695_RS01810 or CO695_RS11355 or CO695_RS04805.
- H+ [extracellular space] + Xanthosine [extracellular space] <-> H+ [cytosol] + Xanthosine [cytosol]. Xanthosine transport in via proton symport, encoded by CO695_RS07345 or CO695_RS04805.
- Succinate [cytosol] + Citrate [extracellular space] -> Citrate [cytosol] + Succinate [extracellular space]. Citrate transport via succinate antiport, encoded by CO695_RS09310.
- 2 H+ [extracellular space] + Succinate [extracellular space] -> 2 H+ [cytosol] + Succinate [cytosol]. Succinate transport via proton symport (2 H), encoded by CO695_RS18670.
- H+ [extracellular space] + Succinate [extracellular space] <-> H+ [cytosol] + Succinate [cytosol]. Succinate transport via proton symport, encoded by CO695_RS16445.
- 3 H+ [extracellular space] + Succinate [extracellular space] -> 3 H+ [cytosol] + Succinate [cytosol]. Succintate transport via proton symport (3 H), encoded by CO695_RS07090 or CO695_RS11895.

Genes: ptsH, ptsI, WP_006658799.1, CO695_RS13890, CO695_RS13885, WP_006663064.1, CO695_RS16445, CO695_RS15335, WP_006662063.1, WP_036972574.1, WP_006662846.1, CO695_RS18670, CO695_RS07090, CO695_RS11895, CO695_RS16475, CO695_RS09310, CO695_RS01810, CO695_RS11355, CO695_RS07345, WP_006663329.1, WP_006662181.1, dcuC, WP_080626382.1, CO695_RS05155, WP_006663287.1, WP_006662888.1, WP_006663278.1, WP_006662514.1, CO695_RS12520, CO695_RS02125, WP_006661755.1, WP_071524933.1, WP_006661649.1, amtB, pnuC, panF, proP, WP_006662064.1, WP_006662927.1, CO695_RS11740, mdtG, CO695_RS04805